One subsystem of blankName (saracardoso/Metabolic_Models), a genome-scale metabolic model of Homo sapiens: 4034 reactions and 586 genes (part 15 of 22).

2641. Thiamine Diphosphate Transport in via Anion Antiport, Mitochondria
   2 H2O [mitochondria] + thiamin-PP [cytosol] => 2 H2O [cytosol] + thiamin-PP [mitochondria]
   Evidence: PMID 12014993
   MetaNetX MNXR104824

2642. Thiamine Triphosphate Transport in via Anion Antiport
   3 H2O [extracellular] + thiamin-PPP [cytosol] => 3 H2O [cytosol] + thiamin-PPP [extracellular]
   Genes: SLC19A1
   Evidence: PMID 10542220, 14770311
   MetaNetX MNXR104826

2643. Fatty Acid Intracellular Transport
   (5Z,8Z,11Z,14Z,17Z)-eicosapentaenoyl-CoA [cytosol] => (5Z,8Z,11Z,14Z,17Z)-eicosapentaenoyl-CoA [peroxisome]
   MetaNetX MNXR104902 Closed in the default model.

2644. 27 Hydroxy Cholesterol Transport
   26-hydroxycholesterol [endoplasmic reticulum] => 26-hydroxycholesterol [mitochondria]
   MetaNetX MNXR105232 Closed in the default model.

2645. Transport of 26-Hydroxycholesterol, Intracellular
   26-hydroxycholesterol [mitochondria] => 26-hydroxycholesterol [cytosol] Closed in the default model.

2646. Transport of 26-Hydroxycholesterol, Extracellular Space, within Lipoproteins
   26-hydroxycholesterol [cytosol] => 26-hydroxycholesterol [extracellular]
   Evidence: PMID 10998465

2647. 24 Trihydroxy Cholesterol Transport, EC 6.2.1.7
   cholest-5-ene-3beta,7alpha,24(S)-triol [endoplasmic reticulum] <=> cholest-5-ene-3beta,7alpha,24(S)-triol [cytosol]
   MetaNetX MNXR105239

2648. 24 Trihydroxy Cholesterol Transport, EC 6.2.1.7
   cholest-5-ene-3beta,7alpha,24(S)-triol [cytosol] => cholest-5-ene-3beta,7alpha,24(S)-triol [extracellular]
   MetaNetX MNXR105239 Closed in the default model.

2649. 25 Trihydroxy Cholesterol Transport, EC 6.2.1.7
   cholest-5-ene-3beta,7alpha,25-triol [endoplasmic reticulum] => cholest-5-ene-3beta,7alpha,25-triol [cytosol]
   MetaNetX MNXR105240 Closed in the default model.

2650. 25 Trihydroxy Cholesterol Transport, EC 6.2.1.7
   cholest-5-ene-3beta,7alpha,25-triol [cytosol] => cholest-5-ene-3beta,7alpha,25-triol [extracellular]
   MetaNetX MNXR105240 Closed in the default model.

2651. 27 Trihydroxy Cholesterol Transport
   cholest-5-ene-3beta,7alpha,27-triol [endoplasmic reticulum] => cholest-5-ene-3beta,7alpha,27-triol [cytosol]
   MetaNetX MNXR105241 Closed in the default model.

2652. 27 Trihydroxy Cholesterol Transport
   cholest-5-ene-3beta,7alpha,27-triol [cytosol] <=> cholest-5-ene-3beta,7alpha,27-triol [extracellular]
   MetaNetX MNXR105241

2653. Transport Reaction
   arachidonate [lysosome] => arachidonate [endoplasmic reticulum]
   Evidence: PMID 11023036, 12739169, 12856180, 12883891, 1554704, 18021224, 4553030, 793184, 8725559, 8781017
   MetaNetX MNXR95918

2654. Transport Reaction
   palmitate [lysosome] => palmitate [endoplasmic reticulum]
   Evidence: PMID 11023036, 12739169, 12856180, 12883891, 1554704, 18021224, 4553030, 793184, 8725559, 8781017 Closed in the default model.

2655. Solute Carrier Family 27 (Fatty Acid Transporter), Member 5 Tcdb:4.C.1.1.5 Tcdb:4.C.1.1.8
   stearidonic acid [lysosome] => stearidonic acid [endoplasmic reticulum]
   Genes: SLC27A5
   Evidence: PMID 11023036, 12739169, 12856180, 12883891, 1554704, 18021224, 4553030, 793184, 8725559, 8781017
   MetaNetX MNXR104604

2656. Vesicular Transport
   linoleate [lysosome] => linoleate [endoplasmic reticulum]
   Evidence: PMID 11023036, 12739169, 12856180, 12883891, 1554704, 18021224, 4553030, 793184, 8725559, 8781017
   MetaNetX MNXR101107

2657. Postulated Transport Reaction
   choloyl-CoA [endoplasmic reticulum] <=> choloyl-CoA [cytosol]
   Evidence: PMID 10884298, 6469982
   MetaNetX MNXR105412

2658. MAR01656
   choloyl-CoA [cytosol] <=> choloyl-CoA [peroxisome]
   Evidence: PMID 10884298, 6469982
   MetaNetX MNXR105412

2659. MAR07758
   choloyl-CoA [cytosol] + H+ [inner mitochondria] => choloyl-CoA [mitochondria] + H+ [mitochondria]
   Genes: DBI

2660. Postulated Transport Reaction
   25(R)DHCA-CoA [endoplasmic reticulum] + ATP [endoplasmic reticulum] + H2O [endoplasmic reticulum] => 25(R)DHCA-CoA [peroxisome] + ADP [endoplasmic reticulum] + H+ [endoplasmic reticulum] + Pi [endoplasmic reticulum]
   Evidence: PMID 12543708, 17034878
   MetaNetX MNXR105423

2661. Vesicular Transport
   ATP [peroxisome] + H2O [peroxisome] + taurocholate [peroxisome] => ADP [peroxisome] + H+ [peroxisome] + Pi [peroxisome] + taurocholate [extracellular]
   Evidence: PMID 12663868, 14716480, 15209530, 15297262, 1599411, 17416343, 9068608
   Rhea 50053, 50052; MetaNetX MNXR104744 Closed in the default model.

2662. Vesicular Transport
   ATP [peroxisome] + H2O [peroxisome] + taurochenodeoxycholate [peroxisome] => ADP [peroxisome] + H+ [peroxisome] + Pi [peroxisome] + taurochenodeoxycholate [extracellular]
   Evidence: PMID 15297262, 17416343
   Rhea 50065, 50064; MetaNetX MNXR105431 Closed in the default model.

2663. Vesicular Transport, EC 3.1.1.13
   gamma-linolenate [lysosome] => gamma-linolenate [endoplasmic reticulum]
   Evidence: PMID 11023036, 12739169, 12856180, 12883891, 1554704, 18021224, 4553030, 793184, 8725559, 8781017
   MetaNetX MNXR101114 Closed in the default model.

2664. Vesicular Transport, EC 3.1.1.13
   oleate [lysosome] => oleate [endoplasmic reticulum]
   Evidence: PMID 11023036, 12739169, 12856180, 12883891, 1554704, 18021224, 4553030, 793184, 8725559, 8781017
   MetaNetX MNXR99110 Closed in the default model.

2665. Vesicular Transport, EC 3.1.1.13
   palmitolate [lysosome] => palmitolate [endoplasmic reticulum]
   Evidence: PMID 11023036, 12739169, 12856180, 12883891, 1554704, 18021224, 4553030, 793184, 8725559, 8781017
   MetaNetX MNXR99102 Closed in the default model.

2666. Vesicular Transport
   linolenate [lysosome] => linolenate [endoplasmic reticulum]
   Evidence: PMID 11023036, 12739169, 12856180, 12883891, 1554704, 18021224, 4553030, 793184, 8725559, 8781017
   MetaNetX MNXR101110 Closed in the default model.

2667. Vesicular Transport
   dihomo-gamma-linolenate [lysosome] => dihomo-gamma-linolenate [endoplasmic reticulum]
   Evidence: PMID 11023036, 12739169, 12856180, 12883891, 1554704, 18021224, 4553030, 793184, 8725559, 8781017
   MetaNetX MNXR97504 Closed in the default model.

2668. Free Diffusion, EC 4.2.1.1
   formaldehyde [extracellular] <=> formaldehyde [cytosol]
   Evidence: PMID 10938543, 11493685, 12713833, 12747791, 14640555, 17259996, 17504134, 17826101, 7011879, 7672338
   MetaNetX MNXR99238

2669. MAR08532
   formaldehyde [cytosol] <=> formaldehyde [mitochondria]
   MetaNetX MNXR99281

2670. MAR03867
   formaldehyde [cytosol] => formaldehyde [peroxisome] Closed in the default model.

2671. MAR08531
   formaldehyde [cytosol] => formaldehyde [lysosome]
   MetaNetX MNXR99270 Closed in the default model.

2672. Facilitated Diffusion, EC 4.2.1.1
   Pi [cytosol] => Pi [extracellular]
   Evidence: PMID 10938543, 11493685, 12713833, 12747791, 14640555, 17259996, 17504134, 17826101, 7011879, 7672338
   Rhea 32824, 32823; MetaNetX MNXR102871 Closed in the default model.

2673. Postulated Transport Reaction, EC 2.3.1.86
   palmitoleoyl-CoA [cytosol] <=> palmitoleoyl-CoA [mitochondria]
   MetaNetX MNXR105477

2674. Utilized Transport
   gamma-linolenoyl-CoA [cytosol] <=> gamma-linolenoyl-CoA [endoplasmic reticulum]
   Evidence: PMID 10049700, 10574970, 11389679, 11557028, 11564694, 12824232, 12930836, 14574404, 16288981, 911815
   MetaNetX MNXR101111

2675. Utilized Transport
   dihomo-gamma-linolenoyl-CoA [cytosol] <=> dihomo-gamma-linolenoyl-CoA [endoplasmic reticulum]
   Evidence: PMID 10049700, 10574970, 11389679, 11557028, 11564694, 12824232, 12930836, 14574404, 16288981, 911815
   MetaNetX MNXR106330

2676. Phosphate Transport In/Out via Na+ Symporter
   1.5 Na+ [extracellular] + Pi [extracellular] <=> 1.5 Na+ [cytosol] + Pi [cytosol]
   Genes: SLC20A1 or SLC20A2
   Evidence: PMID 12759754
   MetaNetX MNXR102875

2677. Transport of Acetylcarnitine from Peroxisomes to Cytosol
   O-acetylcarnitine [peroxisome] <=> O-acetylcarnitine [cytosol]
   Genes: SLC25A20
   Evidence: PMID 11257506
   MetaNetX MNXR95412

2678. O-Acetylcarnintine Transport into Mitochondria via Diffusion, EC 3.1.3.2
   O-acetylcarnitine [cytosol] <=> O-acetylcarnitine [mitochondria]
   Genes: SLC25A20
   Evidence: PMID 14598172, 977593
   MetaNetX MNXR95412

2679. Transport of O-Acetylcarnitine
   Na+ [cytosol] + O-acetylcarnitine [cytosol] <=> Na+ [extracellular] + O-acetylcarnitine [extracellular]
   Genes: SLC22A5

2680. Transport of Acetyl Carnitine
   O-acetylcarnitine [extracellular] => O-acetylcarnitine [cytosol] Closed in the default model.

2681. Transport of Dimethylnonanoylcarnitine from Peroxisomes to Cytosol
   4,8-dimethylnonanoylcarnitine [peroxisome] <=> 4,8-dimethylnonanoylcarnitine [cytosol]
   Genes: SLC25A20
   MetaNetX MNXR96433

2682. Transport of Docosapentenoylcoa into Peroxisomes.
   (4Z,7Z,10Z,13Z,16Z)-docosapentaenoyl-CoA [cytosol] + ATP [cytosol] + H2O [cytosol] => (4Z,7Z,10Z,13Z,16Z)-docosapentaenoyl-CoA [peroxisome] + ADP [cytosol] + H+ [cytosol] + Pi [cytosol]
   Genes: ABCD1 and ABCD2
   Evidence: PMID 18854420
   MetaNetX MNXR97195

2683. Transport of 13-Docosenoylcoa into Peroxisomes
   ATP [cytosol] + H2O [cytosol] + 13-Docosenoyl Coenzyme A [cytosol] => ADP [cytosol] + H+ [cytosol] + Pi [cytosol] + 13-Docosenoyl Coenzyme A [peroxisome]
   Genes: ABCD1 and ABCD2
   Evidence: PMID 18854420

2684. Transport of Behenoylcoa into Peroxisomes
   ATP [cytosol] + docosanoyl-CoA [cytosol] + H2O [cytosol] => ADP [cytosol] + docosanoyl-CoA [peroxisome] + H+ [cytosol] + Pi [cytosol]
   Genes: ABCD1 and ABCD2
   Evidence: PMID 18854420
   MetaNetX MNXR97683

2685. Transport of Nervonylcoa into Peroxisomes
   (15Z)-tetracosenoyl-CoA [cytosol] + ATP [cytosol] + H2O [cytosol] => (15Z)-tetracosenoyl-CoA [peroxisome] + ADP [cytosol] + H+ [cytosol] + Pi [cytosol]
   Genes: ABCD1 and ABCD2
   Evidence: PMID 18854420
   MetaNetX MNXR102021

2686. Transport of Phytanoylcoa from Cytosol to Peroxisomes.
   ATP [cytosol] + H2O [cytosol] + phytanoyl-CoA [cytosol] => ADP [cytosol] + H+ [cytosol] + phytanoyl-CoA [peroxisome] + Pi [cytosol]
   Genes: ABCD3
   Evidence: PMID 11356164
   MetaNetX MNXR104292

2687. Transport of Stearidonylcoa into Peroxisomes.
   (6Z,9Z,12Z,15Z)-octadecatetraenoyl-CoA [cytosol] + ATP [cytosol] + H2O [cytosol] => ADP [cytosol] + H+ [cytosol] + Pi [cytosol] + (6Z,9Z,12Z,15Z)-octadecatetraenoyl-CoA [peroxisome]
   Genes: ABCD1
   MetaNetX MNXR104601

2688. Transport of Alanylalanine by the Apical Pept1 Amino Acid Transporters
   H+ [extracellular] + D-alanyl-D-alanine [extracellular] => H+ [cytosol] + D-alanyl-D-alanine [cytosol]
   Genes: SLC15A1
   Evidence: PMID 7858848, 14965252, 14977407, 10330047
   MetaNetX MNXR95676 Closed in the default model.

2689. Transport of L-Carnosine by the Apical Pept1 Amino Acid Transporters
   H+ [extracellular] + carnosine [extracellular] => carnosine [cytosol] + H+ [cytosol]
   Genes: SLC15A1
   Evidence: PMID 7858848, 14965252, 14977407, 10330047
   Rhea 64405, 64404; MetaNetX MNXR96451 Closed in the default model.

2690. Transport of Carnosine
   carnosine [extracellular] <=> carnosine [cytosol]

2691. Transport of Glycyl-Glycine by the Apical Pept1 Amino Acid Transporters
   Glycyl-Glycine [extracellular] => Glycyl-Glycine [cytosol]
   Genes: SLC15A1
   Evidence: PMID 7858848, 14965252, 14977407, 10330047
   MetaNetX MNXR100346 Closed in the default model.

2692. Hydrolysis of Glycylycine for Uptake
   H2O + Glycyl-Glycine => 2 glycine  (cytosol)
   Genes: CNDP2 or CNDP1
   Evidence: PMID 6993048, 4652039, 4919261, 20178671, 12473676
   MetaNetX MNXR100345 Closed in the default model.

2693. Transport of Glycylphenylalanine by the Apical Pept1 Amino Acid Transporters
   H+ [extracellular] + Glycyl-Phenylalanine [extracellular] => H+ [cytosol] + Glycyl-Phenylalanine [cytosol]
   Genes: SLC15A1
   Evidence: PMID 7858848, 14965252, 14977407, 10330047
   MetaNetX MNXR100358 Closed in the default model.

2694. Transport of Glycylsarcosine by the Apical Pept1 Amino Acid Transporters
   H+ [extracellular] + Glycylsarcosine [extracellular] => H+ [cytosol] + Glycylsarcosine [cytosol]
   Genes: SLC15A1
   Evidence: PMID 7858848, 14965252, 14977407, 10330047
   MetaNetX MNXR100362

2695. Transport of L-Histidine by Hpt3 Or Hpt4 Peptide Transporters
   H+ [lysosome] + histidine [lysosome] => H+ [cytosol] + histidine [cytosol]
   Genes: SLC15A3 or SLC15A4
   Evidence: PMID 16289537, 12905028, 17681807
   MetaNetX MNXR100645

2696. Transport of Leucylglycine by the Apical Pept1 Amino Acid Transporters
   H+ [extracellular] + Leucyl-Glycine [extracellular] => H+ [cytosol] + Leucyl-Glycine [cytosol]
   Genes: SLC15A1
   Evidence: PMID 7858848, 14965252, 14977407, 10330047
   MetaNetX MNXR101043 Closed in the default model.

2697. Hydrolysis of Leucylglycine
   H2O + Leucyl-Glycine => glycine + leucine  (cytosol)
   MetaNetX MNXR101042 Closed in the default model.

2698. Efflux of Alpha-Tocopherol into the Lyphatics in Chylomicrons
   alpha-tocopherol [cytosol] + ATP [cytosol] + H2O [cytosol] => ADP [cytosol] + alpha-tocopherol [extracellular] + H+ [cytosol] + Pi [cytosol]
   Genes: ABCA1
   Evidence: PMID 15213020, 17320165
   MetaNetX MNXR105204

2699. Transport of 3Aib_D into Mitochondria
   D-3-amino-isobutanoate [cytosol] <=> D-3-amino-isobutanoate [mitochondria]
   MetaNetX MNXR94852

2700. Diffusion of S-Adenosyl-L-Homocysteine
   SAH [mitochondria] <=> SAH [cytosol]
   Evidence: PMID 8283303
   MetaNetX MNXR95626

2701. Transport of Q10
   ubiquinone [extracellular] <=> ubiquinone [cytosol]
   MetaNetX MNXR97066

2702. Transport of dATP into Mitochondria
   dATP [cytosol] => dATP [mitochondria]
   Evidence: PMID 16816105, 17403938
   MetaNetX MNXR97176 Closed in the default model.

2703. Transport of dCTP into Mitochondria
   dCTP [cytosol] => dCTP [mitochondria]
   Evidence: PMID 16816105, 17403938
   MetaNetX MNXR97204 Closed in the default model.

2704. Transport of dGTP into Mitochondria
   dGTP [cytosol] => dGTP [mitochondria]
   Evidence: PMID 16816105, 17403938
   MetaNetX MNXR97327 Closed in the default model.

2705. Transport of Dihydroxyacetone Phosphate into Cytosol
   DHAP [mitochondria] => DHAP [cytosol]
   MetaNetX MNXR97366

2706. MAR04393
   DHAP [cytosol] <=> DHAP [peroxisome]
   Evidence: PMID 17045662
   MetaNetX MNXR97366

2707. Transport of dTTP into Mitochondria
   dTTP [cytosol] => dTTP [mitochondria]
   Evidence: PMID 16816105, 17403938
   MetaNetX MNXR97660 Closed in the default model.

2708. Acid Phosphatase (FMN), Extracellular
   H2O + FMN => Pi + riboflavin  (extracellular)
   Genes: ACP1 or ALPI
   Rhea 35588, 35587; MetaNetX MNXR95393 Closed in the default model.

2709. MAR06505
   riboflavin [cytosol] <=> riboflavin [extracellular]
   Rhea 35018, 35015; MetaNetX MNXR104033

2710. MAR08730
   ATP [cytosol] + H2O [cytosol] + riboflavin [extracellular] => ADP [cytosol] + H+ [cytosol] + Pi [cytosol] + riboflavin [cytosol]
   Genes: SLC52A3
   Rhea 61353, 61352; MetaNetX MNXR104031 Closed in the default model.

2711. Secretion of Riboflavin
   ATP [cytosol] + H2O [cytosol] + riboflavin [cytosol] => ADP [cytosol] + H+ [cytosol] + Pi [cytosol] + riboflavin [extracellular]
   Genes: SLC52A1 or SLC52A2
   Evidence: PMID 21854757, 20463145
   Rhea 61353, 61352; MetaNetX MNXR104032 Closed in the default model.

2712. K Transport
   H+ [cytosol] + K+ [extracellular] <=> H+ [extracellular] + K+ [cytosol]
   MetaNetX MNXR100939

2713. Transport Reaction for Malate
   malate [peroxisome] => malate [cytosol]
   Evidence: PMID 17173541
   MetaNetX MNXR101367 Closed in the default model.

2714. Transport of NAD into Mitochondria
   NAD+ [cytosol] <=> NAD+ [mitochondria]
   MetaNetX MNXR101900

2715. (R)-Pantetheine Amidohydrolase
   H2O + pantetheine => pantothenate + cysteamine  (extracellular)
   MetaNetX MNXR103049 Closed in the default model.

2716. Cysteamine:Oxygen Oxidoreductase, Extracellular
   O2 + cysteamine => H+ + hypotaurine  (extracellular)
   Rhea 14410, 14409; MetaNetX MNXR96988 Closed in the default model.

2717. MAR04721
   Na+ [extracellular] + pantothenate [extracellular] => Na+ [cytosol] + pantothenate [cytosol]
   Genes: SLC5A6
   Evidence: PMID 10334869, 12603856, 17024033, 9516450
   MetaNetX MNXR103054

2718. Release of Pantothenate
   pantothenate [cytosol] => pantothenate [extracellular]
   Evidence: PMID 21749321
   MetaNetX MNXR103051 Closed in the default model.

2719. MAR08930
   ATP [cytosol] + H2O [cytosol] + 2 Na+ [extracellular] + pantothenate [extracellular] => ADP [cytosol] + H+ [cytosol] + 2 Na+ [cytosol] + pantothenate [cytosol] + Pi [cytosol]
   Genes: SLC5A6
   MetaNetX MNXR103055

2720. Transport of (R)-Pantothenate
   pantothenate [extracellular] <=> pantothenate [cytosol]
   MetaNetX MNXR103051

2721. MAR09607
   2 Na+ [extracellular] + pantothenate [extracellular] => 2 Na+ [cytosol] + pantothenate [cytosol]
   Genes: SLC5A6

2722. Pantothenate Sodium Symporter Ii
   ATP [cytosol] + H2O [cytosol] + Na+ [extracellular] + pantothenate [extracellular] => ADP [cytosol] + H+ [cytosol] + Na+ [cytosol] + pantothenate [cytosol] + Pi [cytosol]
   Genes: SLC5A6
   Evidence: PMID 10329687, 10334869, 12646417, 15561972, 9516450
   MetaNetX MNXR103055

2723. Diphopshate Transporter, Mitochondrial
   PPi [cytosol] <=> PPi [mitochondria]
   MetaNetX MNXR103112

2724. Phosphopantetheine Adenylyltransferase, Extracellular
   ATP + H+ + phosphopantetheine => PPi + dephospho-CoA  (extracellular)
   MetaNetX MNXR95892 Closed in the default model.

2725. Transport of Ubiquinol into Lymph
   ubiquinol [cytosol] <=> ubiquinol [extracellular]
   Evidence: PMID 17482886
   MetaNetX MNXR103390

2726. Secretion of Sulfocysteine into Extracellular Space
   S-Sulfo-L-Cysteine [cytosol] => S-Sulfo-L-Cysteine [extracellular]
   Evidence: PMID 2621485
   MetaNetX MNXR104356 Closed in the default model.

2727. Transport of Ubiquinol into Cytosol
   ubiquinol [mitochondria] <=> ubiquinol [cytosol]
   MetaNetX MNXR103390

2728. Transport of Ubiquinone into Mitochondria
   ubiquinone [cytosol] <=> ubiquinone [mitochondria]
   MetaNetX MNXR97066

2729. Transport of 3- (4-Hydroxyphenyl)Pyruvate
   4-hydroxyphenylpyruvate [extracellular] <=> 4-hydroxyphenylpyruvate [cytosol]
   MetaNetX MNXR94846

2730. MAR06781
   4-hydroxyphenylpyruvate [cytosol] + H+ [cytosol] => 4-hydroxyphenylpyruvate [mitochondria] + H+ [mitochondria]
   MetaNetX MNXR94845 Closed in the default model.

2731. Transport of 3-Methyl-2-Oxobutanoate
   3-methyl-2-oxobutyrate [extracellular] <=> 3-methyl-2-oxobutyrate [cytosol]
   MetaNetX MNXR94924

2732. MAR03746
   3-methyl-2-oxobutyrate [cytosol] <=> 3-methyl-2-oxobutyrate [mitochondria]

2733. 3-Methyl-2-Oxobutanoate Mitochondrial Transport via Proton Symport
   3-methyl-2-oxobutyrate [cytosol] + H+ [cytosol] => 3-methyl-2-oxobutyrate [mitochondria] + H+ [mitochondria]
   Evidence: PMID 8428987
   MetaNetX MNXR94923 Closed in the default model.

2734. Transport of 3-Methyl-2-Oxopentanoate
   2-oxo-3-methylvalerate [extracellular] <=> 2-oxo-3-methylvalerate [cytosol]
   MetaNetX MNXR94926

2735. MAR08093
   2-oxo-3-methylvalerate [cytosol] + H+ [cytosol] => 2-oxo-3-methylvalerate [mitochondria] + H+ [mitochondria]
   MetaNetX MNXR94927 Closed in the default model.

2736. Transport of 4-Methyl-2-Oxopentanoate
   4-methyl-2-oxopentanoate [extracellular] <=> 4-methyl-2-oxopentanoate [cytosol]
   MetaNetX MNXR95035

2737. MAR08099
   4-methyl-2-oxopentanoate [cytosol] + H+ [cytosol] => 4-methyl-2-oxopentanoate [mitochondria] + H+ [mitochondria]
   MetaNetX MNXR95034 Closed in the default model.

2738. Transport of 5-S-Methyl-5-Thioadenosine
   5-methylthioadenosine [extracellular] <=> 5-methylthioadenosine [cytosol]
   MetaNetX MNXR95087

2739. Transport of 5-Oxoprolinate
   2 Na+ [extracellular] + 5-oxoproline [extracellular] <=> 5-oxoproline [cytosol] + 2 Na+ [cytosol]
   MetaNetX MNXR95092

2740. Transport of S-Adenosyl-L-Homocysteine
   SAH [extracellular] => SAH [cytosol]
   MetaNetX MNXR95626 Closed in the default model.

2741. Transport of 5-Amino-1- (5-Phospho-D-Ribosyl)Imidazole-4-Carboxamide, EC 1.1.1.44
   AICAR [extracellular] <=> AICAR [cytosol]
   MetaNetX MNXR95641

2742. Transport of Anthranilate
   anthranilate [extracellular] <=> anthranilate [cytosol]
   MetaNetX MNXR95845

2743. Transport of N-Carbamoyl-L-Aspartate
   N-carbamoyl-L-aspartate [extracellular] => N-carbamoyl-L-aspartate [cytosol]
   MetaNetX MNXR96462 Closed in the default model.

2744. Transport of Glyceraldehyde
   Na+ [extracellular] + glyceraldehyde [extracellular] <=> glyceraldehyde [cytosol] + Na+ [cytosol]

2745. Transport of 3-Ureidopropionate
   H+ [extracellular] + 3-ureidopropionate [extracellular] => 3-ureidopropionate [cytosol] + H+ [cytosol] Closed in the default model.

2746. Transport of 3-Ureidopropionate
   3-ureidopropionate [extracellular] => 3-ureidopropionate [cytosol] Closed in the default model.

2747. Transport of Kynurenic Acid
   4-hydroxy-2-quinolinecarboxylic acid [extracellular] => 4-hydroxy-2-quinolinecarboxylic acid [cytosol] Closed in the default model.

2748. Transport of 3-Hydroxyanthranilate
   3-hydroxyanthranilate [extracellular] <=> 3-hydroxyanthranilate [cytosol]

2749. Transport of 2-Phospho-D-Glycerate
   2-phospho-D-glycerate [extracellular] <=> 2-phospho-D-glycerate [cytosol]

2750. Transport of Choline Phosphate
   phosphocholine [extracellular] <=> phosphocholine [cytosol]

2751. MAR08244
   phosphocholine [cytosol] => phosphocholine [lysosome]
   MetaNetX MNXR96707 Closed in the default model.

2752. MAR08243
   phosphocholine [cytosol] => phosphocholine [Golgi apparatus]
   MetaNetX MNXR96703 Closed in the default model.

2753. Choline Phosphate Intracellular Transport
   phosphocholine [cytosol] => phosphocholine [nucleus] Closed in the default model.

2754. Transport of Cystine
   L-cystathionine [extracellular] <=> L-cystathionine [cytosol]

2755. Transport of dCMP
   dCMP [extracellular] <=> dCMP [cytosol]

2756. DCMPtm
   dCMP [mitochondria] <=> dCMP [cytosol]

2757. Transport of Dihydroxyacetone Phosphate
   DHAP [extracellular] => DHAP [cytosol] Closed in the default model.

2758. Transport of Dimethylglycine
   dimethylglycine [extracellular] <=> dimethylglycine [cytosol]

2759. MAR08438
   dimethylglycine [cytosol] <=> dimethylglycine [mitochondria]
   MetaNetX MNXR97522

2760. Transport of Fumarate
   fumarate [extracellular] <=> fumarate [cytosol]
   MetaNetX MNXR99715

2761. MAR03971
   fumarate [cytosol] + Pi [mitochondria] => fumarate [mitochondria] + Pi [cytosol]
   Genes: SLC25A10
   MetaNetX MNXR99716 Closed in the default model.

2762. MAR08741
   fumarate [cytosol] + sulfite [mitochondria] => fumarate [mitochondria] + sulfite [cytosol]
   Genes: SLC25A10
   MetaNetX MNXR99716 Closed in the default model.

2763. MAR08742
   fumarate [cytosol] + sulfate [mitochondria] => fumarate [mitochondria] + sulfate [cytosol]
   Genes: SLC25A10
   MetaNetX MNXR99710 Closed in the default model.

2764. Transport of Glycerophosphocholine
   sn-glycerol-3-PC [extracellular] <=> sn-glycerol-3-PC [cytosol]
   MetaNetX MNXR99874

2765. Transport of D-Glucuronate
   glucuronate [extracellular] <=> glucuronate [cytosol]

2766. MAR08887
   glucuronate [cytosol] + H+ [cytosol] <=> glucuronate [lysosome] + H+ [lysosome]
   Genes: SLC17A5
   MetaNetX MNXR100234

2767. MAR08886
   glucuronate [cytosol] => glucuronate [endoplasmic reticulum]
   MetaNetX MNXR100235

2768. Transport of Xanthine
   xanthine [extracellular] <=> xanthine [cytosol]
   MetaNetX MNXR105226

2769. MAR04647
   xanthine [cytosol] => xanthine [peroxisome] Closed in the default model.

2770. Transport of XMP
   xanthosine-5-phosphate [extracellular] <=> xanthosine-5-phosphate [cytosol]

2771. Transport of Xanthosine
   xanthosine [extracellular] <=> xanthosine [cytosol]

2772. Transport of 3-Phospho-D-Glycerate
   3-phospho-D-glycerate [extracellular] <=> 3-phospho-D-glycerate [cytosol]

2773. MAR04367
   3-phospho-D-glycerate [cytosol] <=> 3-phospho-D-glycerate [mitochondria]
   Evidence: PMID 4358819
   MetaNetX MNXR94974

2774. Transport of UDP-Glucuronate
   UDP-glucuronate [extracellular] <=> UDP-glucuronate [cytosol]

2775. MAR07568, EC 2.4.1.212
   UDP-glucuronate [cytosol] + UDP-N-acetylglucosamine [cytosol] => 2 H+ [cytosol] + hyaluronan biosynthesis, precursor 1 [extracellular] + 2 UDP [cytosol]
   Genes: HAS3 or HAS1 or HAS2
   MetaNetX MNXR100558 Closed in the default model.

2776. MAR07569, EC 2.4.1.212
   hyaluronan biosynthesis, precursor 1 [extracellular] + UDP-glucuronate [cytosol] + UDP-N-acetylglucosamine [cytosol] => 2 H+ [cytosol] + hyaluronate [extracellular] + 2 UDP [cytosol]
   Genes: HAS3 or HAS1 or HAS2
   MetaNetX MNXR100559 Closed in the default model.

2777. MAR07570
   hyaluronate [extracellular] => hyaluronate [lysosome]
   MetaNetX MNXR100564

2778. MAR04123
   UDP-glucuronate [cytosol] => UDP-glucuronate [endoplasmic reticulum]
   Evidence: PMID 16611737, 18307097
   MetaNetX MNXR105066 Closed in the default model.

2779. Transport of IMP
   IMP [extracellular] <=> IMP [cytosol]

2780. Transport of Glycerophosphoric Acid
   sn-glycerol-3-phosphate [extracellular] <=> sn-glycerol-3-phosphate [cytosol]

2781. MAR06389
   Pi [mitochondria] + sn-glycerol-3-phosphate [cytosol] => Pi [cytosol] + sn-glycerol-3-phosphate [mitochondria]
   Genes: SLC37A1
   Evidence: PMID 12811562
   MetaNetX MNXR100321

2782. MAR08891
   sn-glycerol-3-phosphate [cytosol] => sn-glycerol-3-phosphate [mitochondria]
   MetaNetX MNXR100308 Closed in the default model.

2783. MAR05414
   sn-glycerol-3-phosphate [cytosol] <=> sn-glycerol-3-phosphate [peroxisome]
   Evidence: PMID 17045662
   MetaNetX MNXR100308

2784. Formation of Glycerol-3-Phosphate, EC 3.1.1.4
   Glycerol 2-Phosphate <=> sn-glycerol-3-phosphate  (cytosol)
   Evidence: PMID 182119, 3829393

2785. Transport of Nicotinate D-Ribonucleotide
   nicotinate ribonucleotide [extracellular] => nicotinate ribonucleotide [cytosol] Closed in the default model.

2786. MAR04275
   nicotinate ribonucleotide [cytosol] <=> nicotinate ribonucleotide [nucleus]
   MetaNetX MNXR101961

2787. Transport of Orotidylic Acid
   orotidine-5-phosphate [extracellular] => orotidine-5-phosphate [cytosol] Closed in the default model.

2788. Heme Transport by ABCg2
   ATP [cytosol] + H2O [cytosol] + heme [cytosol] => ADP [cytosol] + H+ [cytosol] + heme [extracellular] + Pi [cytosol]
   Genes: ABCG2 Closed in the default model.

2789. Transport of L-Arginosuccinic Acid
   argininosuccinate [cytosol] => argininosuccinate [extracellular]

2790. Transport of Azelaic Acid (C08261, Azelate), Extracellular
   azelaic acid [cytosol] <=> azelaic acid [extracellular]

2791. Secretion of 3-Methyl-Thio-Propionate, EC 3.1.1.3
   3-Methyl-Thio-Propionate [cytosol] => 3-Methyl-Thio-Propionate [extracellular]
   Evidence: PMID 3899101, 3085650, 1770796, 3689352 Closed in the default model.

2792. Transport of Phenyl Lactate, EC 3.1.1.4
   H+ [cytosol] + Phenyllactate [cytosol] => H+ [extracellular] + Phenyllactate [extracellular] Closed in the default model.

2793. Transport of 21-Hydroxypregnenolone, Active Transport, EC 3.1.1.4
   21-hydroxypregnenolone [cytosol] + ATP [cytosol] + H2O [cytosol] => ADP [cytosol] + H+ [cytosol] + Pi [cytosol] + 21-hydroxypregnenolone [extracellular] Closed in the default model.

2794. Transport of 21-Hydroxypregnenolone, Diffusion, EC 3.1.1.4
   21-hydroxypregnenolone [cytosol] => 21-hydroxypregnenolone [extracellular] Closed in the default model.

2795. Transport of 3- (4-Hydroxyphenyl)Lactate, EC 3.1.1.4
   4-hydroxyphenyllactate [cytosol] + H+ [cytosol] <=> H+ [extracellular] + 4-hydroxyphenyllactate [extracellular]

2796. Transport of 3- (3-Hydroxy-Phenyl)Propionate Hydroxy Derivative Glucuronide into Urine, EC 3.1.1.4
   3-(3-Hydroxy-Phenyl)Propionate Hydroxy Derivative Glucuronide [cytosol] <=> 3-(3-Hydroxy-Phenyl)Propionate Hydroxy Derivative Glucuronide [extracellular]
   Evidence: PMID 11375750

2797. Transpot of 3-Hydroxypropionate, EC 3.1.1.4
   hydracrylate [cytosol] <=> hydracrylate [extracellular]

2798. Transport of 3-Methoxytyramine, Diffusion, EC 3.1.1.4
   3-methoxytyramine [cytosol] <=> 3-methoxytyramine [extracellular]

2799. Transport of 3-Ureidoisobutyrate, Diffusion, EC 3.1.1.4
   3-ureidoisobutyrate [cytosol] => 3-ureidoisobutyrate [extracellular] Closed in the default model.

2800. Diffusion of 4-Acetamidobutanoate, EC 3.1.1.4
   4-acetamidobutanoate [extracellular] <=> 4-acetamidobutanoate [cytosol]

2801. Transport of 4- (Trimethylammonio)Butanoate, Sodium Symport, EC 3.1.1.4
   gamma-butyrobetaine [cytosol] + Na+ [cytosol] <=> Na+ [extracellular] + gamma-butyrobetaine [extracellular]

2802. Transport of 4- (Trimethylammonio)Butanoate, Proton Symport, EC 3.1.1.4
   gamma-butyrobetaine [cytosol] + H+ [cytosol] => H+ [extracellular] + gamma-butyrobetaine [extracellular] Closed in the default model.

2803. Transport of 5, 6-Dihydrouracil, Sodium Symport, EC 3.1.1.4
   5,6-Dihydrouracil [cytosol] + Na+ [cytosol] <=> Na+ [extracellular] + 5,6-Dihydrouracil [extracellular]

2804. Transport of 5, 6-Dihydrouracil, Diffusion, EC 3.1.1.4
   5,6-Dihydrouracil [cytosol] => 5,6-Dihydrouracil [extracellular] Closed in the default model.

2805. Transport of 5(S)-HPETE, Active Transport, EC 3.1.1.4
   5(S)-HPETE [cytosol] + ATP [cytosol] + H2O [cytosol] => ADP [cytosol] + H+ [cytosol] + Pi [cytosol] + 5(S)-HPETE [extracellular]
   Evidence: PMID 9831619, 5555776, 23104810 Closed in the default model.

2806. Transport of 5(S)-HPETE, Diffusion, EC 3.1.1.4
   5(S)-HPETE [cytosol] <=> 5(S)-HPETE [extracellular]

2807. D-Arabitol Transport via Diffusion, EC 3.1.1.4
   D-Arabitol [extracellular] <=> D-Arabitol [cytosol]

2808. D-Arabitol Transport in via Proton Symporter, EC 3.1.1.4
   H+ [extracellular] + D-Arabitol [extracellular] => H+ [cytosol] + D-Arabitol [cytosol]
   MetaNetX MNXR95189 Closed in the default model.

2809. Transport of N-Acetyl-L-Glutamate, Diffusion, EC 3.1.1.4
   N-acetyl-L-glutamate [cytosol] => N-acetyl-L-glutamate [extracellular] Closed in the default model.

2810. Intra-Cellular Transport of Acetyl-Glycine, EC 3.1.1.4
   Acetyl-Glycine [mitochondria] <=> Acetyl-Glycine [cytosol]
   Evidence: PMID 24816252

2811. Extracellular Transport of Acetyl-Glycine, EC 3.1.1.4
   Acetyl-Glycine [cytosol] <=> Acetyl-Glycine [extracellular]
   Evidence: PMID 24816252

2812. Intracellular Transport of Acetyl-Lysine, EC 3.1.1.4
   Acetyl-L-Lysine [mitochondria] => Acetyl-L-Lysine [cytosol] Closed in the default model.

2813. Transport of Acetyl-Lysine, Extracellular, EC 3.1.1.4
   Acetyl-L-Lysine [cytosol] => Acetyl-L-Lysine [extracellular] Closed in the default model.

2814. Diffusion of N(2)-Acetyl-L-Ornithine, EC 3.1.1.4
   N-acetylornithine [cytosol] <=> N-acetylornithine [extracellular]

2815. Intra-Cellular Transport of Acetyl-Threonine, EC 3.1.1.4
   Acetyl-Threonine [mitochondria] => Acetyl-Threonine [cytosol]
   Evidence: PMID 24816252 Closed in the default model.

2816. Extracellular Transport of Acetyl-Threonine, EC 3.1.1.4
   Acetyl-Threonine [cytosol] => Acetyl-Threonine [extracellular]
   Evidence: PMID 24816252 Closed in the default model.

2817. Transport of Adipic Acid, Diffusion, EC 3.1.1.4
   Adipic Acid [cytosol] <=> Adipic Acid [extracellular]
   Evidence: PMID 20086080, 16829065, 19801636, 10446294

2818. Secretion of 2-Hydroxyadipic Acid, EC 3.1.1.4
   2-Hydroxyadipic Acid [cytosol] => 2-Hydroxyadipic Acid [extracellular] Closed in the default model.

2819. Transport of Allantoin, EC 3.1.1.4
   allantoin [cytosol] <=> allantoin [extracellular]
   MetaNetX MNXR95771

2820. Transport of S-Adenosyl-L-Methionine, Paracellular Transport, EC 3.1.1.4
   SAM [cytosol] <=> SAM [extracellular]
   Evidence: PMID 15901349

2821. Secretion of 19-Hydroxyandrost-4-Ene-3, 17-Dione, EC 3.1.2.2
   19-Hydroxyandrost-4-Ene-3,17-Dione [cytosol] <=> 19-Hydroxyandrost-4-Ene-3,17-Dione [extracellular]

2822. Transport of Biliverdin, EC 3.1.2.2
   biliverdin [cytosol] + Na+ [cytosol] <=> Na+ [extracellular] + biliverdin [extracellular]

2823. (S)-2-Aminobutanoate, EC 3.1.2.2
   (S)-2-aminobutanoate [cytosol] <=> (S)-2-aminobutanoate [extracellular]

2824. Transport of N-Acetylmethionine, Extracellular, EC 3.1.4.2
   Na+ [cytosol] + N-acetylmethionine [cytosol] => Na+ [extracellular] + N-acetylmethionine [extracellular]
   Genes: SLC13A3
   Evidence: PMID 15337171, 21554324 Closed in the default model.

2825. Transport of N-Acetylmethionine, Intracellular, EC 3.5.1.17
   N-acetylmethionine [cytosol] => N-acetylmethionine [mitochondria]
   Evidence: PMID 15337171, 21554324 Closed in the default model.

2826. Transport of Lithocholate, Intracellular
   lithocholate [endoplasmic reticulum] => lithocholate [cytosol] Closed in the default model.

2827. Transport of Lithocholate, Intracellular
   lithocholate [peroxisome] => lithocholate [cytosol] Closed in the default model.

2828. Transport of Deoxycholate
   3alpha,12alpha-dihydroxy-5beta-cholanate [cytosol] + ATP [cytosol] + H2O [cytosol] => ADP [cytosol] + H+ [cytosol] + Pi [cytosol] + 3alpha,12alpha-dihydroxy-5beta-cholanate [extracellular]
   Genes: ABCB11 or ABCC3 or ABCC11

2829. Transport of 13(S)-HPODE, Active
   13(S)-HPODE [cytosol] + ATP [cytosol] + H2O [cytosol] => ADP [cytosol] + H+ [cytosol] + Pi [cytosol] + 13(S)-HPODE [extracellular]
   Evidence: PMID 9831619, 5555776, 23104810

2830. Transport of 13(S)-HPODE, Diffusion
   13(S)-HPODE [cytosol] => 13(S)-HPODE [extracellular] Closed in the default model.

2831. Transport of 5(S)-HETE, Active Transport
   5(S)-HETE [cytosol] + ATP [cytosol] + H2O [cytosol] => ADP [cytosol] + H+ [cytosol] + Pi [cytosol] + 5(S)-HETE [extracellular]
   Evidence: PMID 9831619, 5555776, 23104810 Closed in the default model.

2832. Transport of 5(S)-HETE, Diffusion
   5(S)-HETE [cytosol] <=> 5(S)-HETE [extracellular]

2833. Transport of Taurodeoxycholate
   ATP [cytosol] + H2O [cytosol] + taurodeoxycholate [cytosol] => ADP [cytosol] + H+ [cytosol] + Pi [cytosol] + taurodeoxycholate [extracellular]
   Genes: ABCB11 or ABCC3 or ABCC11
   Rhea 50081, 50080

2834. Transport of Prostaglandin A2, Intracellular
   prostaglandin A2 [mitochondria] => prostaglandin A2 [cytosol] Closed in the default model.

2835. Transport of Lipoxin A4, Proton Symport
   H+ [cytosol] + lipoxin A4 [cytosol] <=> H+ [extracellular] + lipoxin A4 [extracellular]
   Evidence: PMID 7810593

2836. Transport of Lipoxin B4, Proton Symport
   H+ [cytosol] + lipoxin B4 [cytosol] => H+ [extracellular] + lipoxin B4 [extracellular]
   Evidence: PMID 7810593 Closed in the default model.

2837. Transport of Anandamide, Diffusion
   anandamide [cytosol] <=> anandamide [extracellular]
   Evidence: PMID 15979096, 15930521

2838. Transport of 5, 6-EET, Active Transport
   5,6-EET [cytosol] + ATP [cytosol] + H2O [cytosol] => ADP [cytosol] + H+ [cytosol] + Pi [cytosol] + 5,6-EET [extracellular]
   Evidence: PMID 9831619, 5555776, 23104810 Closed in the default model.

2839. Transport of 5, 6-EET, Diffusion
   5,6-EET [cytosol] <=> 5,6-EET [extracellular]

2840. Transport of 8, 9-EET, Diffusion
   8,9-EET [cytosol] <=> 8,9-EET [extracellular]

2841. Transport of 8, 9-EET, Active Transport
   8,9-EET [cytosol] + ATP [cytosol] + H2O [cytosol] => ADP [cytosol] + H+ [cytosol] + Pi [cytosol] + 8,9-EET [extracellular]
   Evidence: PMID 9831619, 5555776, 23104810 Closed in the default model.

2842. Transport of 9 (10)-Epome, Active Transport
   9(10)-EpOME [cytosol] + ATP [cytosol] + H2O [cytosol] => ADP [cytosol] + H+ [cytosol] + Pi [cytosol] + 9(10)-EpOME [extracellular]
   Evidence: PMID 9831619, 5555776, 23104810 Closed in the default model.

2843. Transport of 9 (10)-Epome, Diffusion
   9(10)-EpOME [cytosol] <=> 9(10)-EpOME [extracellular]

2844. Transport of 12 (13)-Epome, FATP
   12(13)-EpOME [cytosol] + ATP [cytosol] + H2O [cytosol] => ADP [cytosol] + H+ [cytosol] + Pi [cytosol] + 12(13)-EpOME [extracellular]
   Evidence: PMID 9831619, 5555776, 23104810 Closed in the default model.

2845. Transport of 12 (13)-Epome, Diffusion
   12(13)-EpOME [cytosol] <=> 12(13)-EpOME [extracellular]

2846. Transport of 6-Oxo-Prostaglandin F1Alpha, Intracellular
   6-oxo-prostaglandin F1alpha [endoplasmic reticulum] <=> 6-oxo-prostaglandin F1alpha [cytosol]

2847. Transport of 5Beta-Cholestane-3Alpha, 7Alpha, 12Alpha, 24S, 25-Pentol, Active Transport
   ATP [cytosol] + H2O [cytosol] + 5beta-cholestane-3alpha,7alpha,12alpha,24s,25-pentol [cytosol] => ADP [cytosol] + H+ [cytosol] + Pi [cytosol] + 5beta-cholestane-3alpha,7alpha,12alpha,24s,25-pentol [extracellular]
   Genes: ABCB11 or ABCC3 or ABCC11 Closed in the default model.

2848. Active Transport of 8-Dehydrocholesterol
   ATP [cytosol] + H2O [cytosol] + 8-Dehydrocholesterol [cytosol] => ADP [cytosol] + H+ [cytosol] + Pi [cytosol] + 8-Dehydrocholesterol [extracellular] Closed in the default model.

2849. Transport of 8-Dehydrocholesterol, Diffusion
   8-Dehydrocholesterol [cytosol] => 8-Dehydrocholesterol [extracellular] Closed in the default model.

2850. Transport of Acetyl-Alanine
   N-acetyl-L-alanine [cytosol] => N-acetyl-L-alanine [extracellular] Closed in the default model.

2851. Transport of N-Acetyl-L-Asparagine
   N-acetyl-L-asparagine [cytosol] => N-acetyl-L-asparagine [extracellular] Closed in the default model.

Subsystem: Transport reactions